Path2Models BMID000000141296: Fatty acid biosynthesis
Organism: Pyrococcus abyssi (strain GE5 / Orsay)
8 reactions and 2 genes.
The model assigns no subsystems; reactions are grouped by the KEGG pathway of their KEGG reaction, so a group may be only a fragment of its pathway. Arrows are two-way because the pipeline did not curate directions.

1. R07763, EC 1.1.1.100
   H(+) + 3-Oxostearoyl-[acp] + NADPH ⇌ 3-Hydroxyoctadecanoyl-[acp] + NADP(+)  (intracellular)
   Genes: PAB1085 or PAB2177
   KEGG R07763

2. (3R)-3-Hydroxypalmitoyl-[acyl-carrier-protein]:NADP+ oxidoreductase, EC 1.1.1.100, 2.3.1.85, 2.3.1.86
   H(+) + 3-oxopalmitoyl-[acyl-carrier protein] + NADPH ⇌ (3R)-3-Hydroxypalmitoyl-[acyl-carrier protein] + NADP(+)  (intracellular)
   Genes: PAB1085 or PAB2177
   KEGG R04543

3. (3R)-3-Hydroxytetradecanoyl-[acyl-carrier-protein]:NADP+ oxidoreductase, EC 1.1.1.100, 2.3.1.85, 2.3.1.86
   H(+) + 3-Oxotetradecanoyl-[acp] + NADPH ⇌ (3R)-3-Hydroxytetradecanoyl-[acyl-carrier protein] + NADP(+)  (intracellular)
   Genes: PAB1085 or PAB2177
   KEGG R04566

4. (3R)-3-Hydroxydodecanoyl-[acyl-carrier-protein]:NADP+ oxidoreductase, EC 1.1.1.100, 2.3.1.85, 2.3.1.86
   H(+) + 3-Oxododecanoyl-[acp] + NADPH ⇌ (R)-3-Hydroxydodecanoyl-[acp] + NADP(+)  (intracellular)
   Genes: PAB1085 or PAB2177
   KEGG R04964

5. (3R)-3-Hydroxydecanoyl-[acyl-carrier-protein]:NADP+ oxidoreductase, EC 1.1.1.100, 2.3.1.85, 2.3.1.86
   H(+) + 3-Oxodecanoyl-[acp] + NADPH ⇌ (3R)-3-Hydroxydecanoyl-[acyl-carrier protein] + NADP(+)  (intracellular)
   Genes: PAB1085 or PAB2177
   KEGG R04534

6. (3R)-3-Hydroxyoctanoyl-[acyl-carrier-protein]:NADP+ oxidoreductase, EC 1.1.1.100, 2.3.1.85, 2.3.1.86
   H(+) + 3-Oxooctanoyl-[acp] + NADPH ⇌ (3R)-3-Hydroxyoctanoyl-[acyl-carrier protein] + NADP(+)  (intracellular)
   Genes: PAB1085 or PAB2177
   KEGG R04536

7. (3R)-3-Hydroxyhexanoyl-[acyl-carrier-protein]:NADP+ oxidoreductase, EC 1.1.1.100, 2.3.1.85, 2.3.1.86
   H(+) + 3-Oxohexanoyl-[acp] + NADPH ⇌ (R)-3-Hydroxyhexanoyl-[acp] + NADP(+)  (intracellular)
   Genes: PAB1085 or PAB2177
   KEGG R04953

8. (3R)-3-Hydroxybutanoyl-[acyl-carrier protein]:NADP+ oxidoreductase, EC 1.1.1.100, 2.3.1.85, 2.3.1.86
   H(+) + acetoacetyl-[acyl-carrier protein] + NADPH ⇌ NADP(+) + (3R)-3-Hydroxybutanoyl-[acyl-carrier protein]  (intracellular)
   Genes: PAB1085 or PAB2177
   KEGG R04533